AGORA2 Clostridium bolteae 90B7: Glycolysis/gluconeogenesis
Organism: Clostridium bolteae 90B7
37 reactions and 108 genes.

reaction | equation | compartment | EC | gene rule | PMID
6-phospho-beta-glucosidase | H2O + Salicin 6-phosphate → 2-(Hydroxymethyl)phenol + D-Glucose 6-phosphate | cytosol | 3.2.1.86 | HMPREF1096_RS26135 or WP_002569437.1 or WP_002568796.1 or HMPREF1096_RS22895 | -
alpha-D-Glucose 6-phosphate ketol-isomerase | D-Glucose 6-phosphate ⇌ beta-D-glucose 6-phosphate | cytosol | 5.3.1.9 | HMPREF1096_RS10520 or WP_002566351.1 | -
beta-D-Glucose 6-phosphate ketol-isomerase | beta-D-glucose 6-phosphate ⇌ D-Fructose 6-phosphate | cytosol | 5.3.1.9 | HMPREF1096_RS10520 or WP_002566351.1 | -
Phosphofructokinase | ATP + D-Fructose 6-phosphate → ADP + D-Fructose 1,6-bisphosphate + H+ | cytosol | 2.7.1.11 | HMPREF1096_RS15160 or WP_002567258.1 or WP_002566083.1 or HMPREF1096_RS09115 or WP_002565848.1 or HMPREF1096_RS01710 or WP_002566458.1 or HMPREF1096_RS15190 or HMPREF1096_RS27610 or HMPREF1096_RS07905 or WP_002567264.1 or WP_002564617.1 or WP_002569730.1 | -
Fructose-Bisphosphate Aldolase | D-Fructose 1,6-bisphosphate ⇌ Dihydroxyacetone phosphate + Glyceraldehyde 3-phosphate | cytosol | 4.1.2.13 | (HMPREF1096_RS00320 or HMPREF1096_RS09125 or HMPREF1096_RS13455 or HMPREF1096_RS09785 or HMPREF1096_RS04650 or HMPREF1096_RS09750 or HMPREF1096_RS27860 or HMPREF1096_RS09755 or HMPREF1096_RS21025 or HMPREF1096_RS03540 or HMPREF1096_RS09120 or HMPREF1096_RS12410) or HMPREF1096_RS14755 | -
Triose-Phosphate Isomerase | Dihydroxyacetone phosphate ⇌ Glyceraldehyde 3-phosphate | cytosol | 5.3.1.1 | HMPREF1096_RS26185 or HMPREF1096_RS11110 or HMPREF1096_RS09110 | -
Glyceraldehyde-3-Phosphate Dehydrogenase | Glyceraldehyde 3-phosphate + NAD+ + phosphate ⇌ 3-Phospho-D-glyceroyl phosphate + H+ + NADH | cytosol | 1.2.1.12, 1.2.1.59 | HMPREF1096_RS26195 | -
Acylphosphatase | 3-Phospho-D-glyceroyl phosphate + H2O → 3-Phospho-D-glycerate + H+ + phosphate | cytosol | 3.6.1.7 | HMPREF1096_RS14075 | -
Phosphoglycerate Kinase | 3-Phospho-D-glycerate + ATP ⇌ 3-Phospho-D-glyceroyl phosphate + ADP | cytosol | 2.7.2.3 | (HMPREF1096_RS26190 or WP_002569448.1) or (HMPREF1096_RS18365 or HMPREF1096_RS03445 or WP_002568635.1 or WP_002564962.1 or WP_002567897.1 or HMPREF1096_RS22095) | -
Diphosphoglyceromutase | 3-Phospho-D-glyceroyl phosphate ⇌ 2,3-bisphosphonato-D-glycerate(5-) + H+ | cytosol | 5.4.2.4 | HMPREF1096_RS11765 | -
Phosphoglycerate Mutase | D-Glycerate 2-phosphate ⇌ 3-Phospho-D-glycerate | cytosol | 5.4.2.1, 5.4.2.11, 5.4.2.12 | (WP_002569861.1 or WP_038281479.1 or WP_002564333.1 or WP_002565414.1) or (WP_002569446.1 or HMPREF1096_RS26180) or HMPREF1096_RS28275 | -
Fructose-Bisphosphatase | D-Fructose 1,6-bisphosphate + H2O → D-Fructose 6-phosphate + phosphate | cytosol | 3.1.3.11 | (HMPREF1096_RS00435 or HMPREF1096_RS19145) or (HMPREF1096_RS26200 or HMPREF1096_RS20985 or WP_002567152.1) | -
Glucose-6-Phosphate Isomerase | D-Glucose 6-phosphate ⇌ D-Fructose 6-phosphate | cytosol | 5.3.1.9 | WP_002566351.1 or HMPREF1096_RS10520 | -
Phosphoglucomutase | D-Glucose 1-phosphate ⇌ D-Glucose 6-phosphate | cytosol | 5.4.2.2, 5.4.2.5, 5.4.2.8 | WP_002566681.1 or WP_002566590.1 | -
Salicin 6 phosphate glucohydrolase | H2O + Salicin 6-phosphate → 2-(Hydroxymethyl)phenol + beta-D-glucose 6-phosphate | cytosol | 3.2.1.86 | (WP_002568796.1 or WP_002569437.1 or HMPREF1096_RS22895 or HMPREF1096_RS26135) or (WP_002568796.1 or WP_002569437.1 or HMPREF1096_RS22895 or HMPREF1096_RS26135) | -
Arbutin 6-phosphate glucohydrolase | Arbutin 6-phosphate + H2O → D-Glucose 6-phosphate + Hydroquinone | cytosol | 3.2.1.86 | HMPREF1096_RS22895 or WP_002568796.1 or WP_002569437.1 or HMPREF1096_RS26135 | -
Arbutin 6-phosphate glucohydrolase | Arbutin 6-phosphate + H2O → beta-D-glucose 6-phosphate + Hydroquinone | cytosol | 3.2.1.86 | (HMPREF1096_RS22895 or WP_002569437.1 or WP_002568796.1 or HMPREF1096_RS26135) or (HMPREF1096_RS26135 or HMPREF1096_RS22895 or WP_002568796.1 or WP_002569437.1) | -
alcohol dehydrogenase (ethanol) | Ethanol + NAD+ ⇌ Acetaldehyde + H+ + NADH | cytosol | 1.1.1.1, 1.1.1.71 | (WP_002569712.1 or WP_002567776.1 or WP_002566936.1 or WP_002569469.1 or HMPREF1096_RS08535 or WP_002565974.1 or WP_002565815.1 or WP_002568814.1 or HMPREF1096_RS25360) or (WP_002566936.1 or WP_002567776.1 or WP_002569712.1 or HMPREF1096_RS25360 or WP_002568814.1 or WP_002565815.1 or WP_002565974.1 or HMPREF1096_RS08535 or WP_002569469.1) | -
Aldehyde Dehydrogenase (Acetaldehyde, NAD) | Acetaldehyde + H2O + NAD+ → Acetate + 2 H+ + NADH | cytosol | 1.2.1.3, 1.2.1.5 | HMPREF1096_RS23165 or WP_007038680.1 or WP_038281837.1 or WP_002568442.1 or HMPREF1096_RS27515 | -
Acetyl Coenzyme A Synthetase | Acetate + ATP + CoA → Acetyl-CoA + AMP + Diphosphate | cytosol | 6.2.1.1 | - | -
pyruvate dehydrogenase (dihydrolipoamide) reversible | S-Acetyldihydrolipoamide + CoA ⇌ Acetyl-CoA + dihydrolipoamide | cytosol | 2.3.1.12 | HMPREF1096_RS18885 | -
pyruvate dehydrogenase (dihydrolipoamide dehydrogenase) | dihydrolipoamide + NAD+ → H+ + lipoamide + NADH | cytosol | 1.8.1.4 | (HMPREF1096_RS25855 or HMPREF1096_RS06710 or HMPREF1096_RS24430 or HMPREF1096_RS18870) or HMPREF1096_RS23195 or HMPREF1096_RS01425 | -
aldehyde dehydrogenase D glyceraldehyde NAD | D-Glyceraldehyde + H2O + NAD+ → D-glycerate + 2 H+ + NADH | cytosol | - | HMPREF1096_RS23165 or WP_007038680.1 or HMPREF1096_RS27515 or WP_002568442.1 or WP_038281837.1 | -
6-phospho-beta-glucosidase | 6-Phospho-beta-D-glucosyl-(1,4)-D-glucose + H2O → D-Glucose 6-phosphate + D-glucose | cytosol | 3.2.1.86 | (HMPREF1096_RS26135 or WP_002568796.1 or WP_002569437.1 or HMPREF1096_RS22895) or (WP_002568796.1 or WP_002569437.1 or HMPREF1096_RS22895 or HMPREF1096_RS26135) | -
aldose 1-epimerase (glucose), reversible | beta D-glucose ⇌ D-glucose | cytosol | 5.1.3.3 | HMPREF1096_RS00385 | -
Hexokinase (D-Glucose:ATP) | ATP + D-glucose → ADP + D-Glucose 6-phosphate + H+ | cytosol | 2.7.1.1, 2.7.1.2 | HMPREF1096_RS13175 or WP_002566870.1 | -
Enolase | D-Glycerate 2-phosphate ⇌ H2O + Phosphoenolpyruvate | cytosol | 4.2.1.11 | HMPREF1096_RS18940 or HMPREF1096_RS27130 | -
Pyruvate Kinase | ADP + H+ + Phosphoenolpyruvate → ATP + Pyruvate | cytosol | 2.7.1.40 | WP_002567945.1 or HMPREF1096_RS18605 | -
L-Lactate Dehydrogenase | L-lactate + NAD+ ⇌ H+ + NADH + Pyruvate | cytosol | 1.1.1.27 | (HMPREF1096_RS05070 or WP_024725852.1) or (WP_024725852.1 or HMPREF1096_RS05070) | -
Pyruvate,phosphate dikinase. | ATP + phosphate + Pyruvate → AMP + H+ + Phosphoenolpyruvate + Diphosphate | cytosol | 2.7.9.1 | WP_002567779.1 or HMPREF1096_RS17765 | -
phosphoenolpyruvate synthase | ATP + H2O + Pyruvate → AMP + 2 H+ + Phosphoenolpyruvate + phosphate | cytosol | 2.7.9.2 | HMPREF1096_RS25230 | -
fructose-1-phosphate kinase | ATP + D-Fructose 1-phosphate → ADP + D-Fructose 1,6-bisphosphate + H+ | cytosol | 2.7.1.56 | (unknown gene and (HMPREF1096_RS05190 or WP_002565307.1)) or (WP_002564762.1 or HMPREF1096_RS02455 or WP_002564925.1) | -
fructose-1-phosphatase | D-Fructose 1-phosphate + H2O → D-Fructose + phosphate | cytosol | - | WP_002568629.1 | -
glucose-1-phosphate adenylyltransferase | ATP + D-Glucose 1-phosphate + H+ → ADP alpha-D-glucoside(2-) + Diphosphate | cytosol | 2.7.7.27 | (WP_002564903.1 or HMPREF1096_RS10370 or HMPREF1096_RS03155 or HMPREF1096_RS10375 or WP_002566322.1) and HMPREF1096_RS03160 | -
ATPD-glucose 6-phosphotransferase | ATP + beta D-glucose → ADP + beta-D-glucose 6-phosphate + H+ | cytosol | 2.7.1.1 | WP_002566870.1 or HMPREF1096_RS13175 | -
Phosphoenolpyruvate Carboxykinase (GTP) | GTP + Oxaloacetate → CO2 + GDP + Phosphoenolpyruvate | cytosol | 4.1.1.32 | HMPREF1096_RS14365 or WP_002567100.1 | -
Phosphofructokinase | ATP + D-Tagatose 6-phosphate → ADP + H+ + D-Tagatose 1,6-biphosphate | cytosol | 2.7.1.11 | ((HMPREF1096_RS05190 or WP_002565307.1) and unknown gene) or (WP_002565848.1 or HMPREF1096_RS01710 or WP_002566458.1 or HMPREF1096_RS15190 or HMPREF1096_RS27610 or HMPREF1096_RS15160 or WP_002567258.1 or WP_002566083.1 or HMPREF1096_RS09115 or WP_002564617.1 or WP_002569730.1 or HMPREF1096_RS07905 or WP_002567264.1) or WP_002568239.1 or (WP_002564925.1 or HMPREF1096_RS02455 or WP_002564762.1) | -

Genes: HMPREF1096_RS26135, WP_002569437.1, WP_002568796.1, HMPREF1096_RS22895, HMPREF1096_RS14075, WP_002569712.1, WP_002567776.1, WP_002566936.1, WP_002569469.1, HMPREF1096_RS08535, WP_002565974.1, WP_002565815.1, WP_002568814.1, HMPREF1096_RS25360, HMPREF1096_RS23165, WP_007038680.1, WP_038281837.1, WP_002568442.1, HMPREF1096_RS27515, HMPREF1096_RS11765, HMPREF1096_RS18940, HMPREF1096_RS27130, HMPREF1096_RS00320, HMPREF1096_RS09125, HMPREF1096_RS13455, HMPREF1096_RS09785, HMPREF1096_RS04650, HMPREF1096_RS09750, HMPREF1096_RS27860, HMPREF1096_RS09755, HMPREF1096_RS21025, HMPREF1096_RS03540, HMPREF1096_RS09120, HMPREF1096_RS12410, HMPREF1096_RS14755, HMPREF1096_RS00435, HMPREF1096_RS19145, HMPREF1096_RS26200, HMPREF1096_RS20985, WP_002567152.1, HMPREF1096_RS05190, WP_002565307.1, WP_002564762.1, HMPREF1096_RS02455, WP_002564925.1, WP_002568629.1, HMPREF1096_RS10520, WP_002566351.1, HMPREF1096_RS00385, HMPREF1096_RS26195, WP_002564903.1, HMPREF1096_RS10370, HMPREF1096_RS03155, HMPREF1096_RS10375, WP_002566322.1, HMPREF1096_RS03160, HMPREF1096_RS13175, WP_002566870.1, HMPREF1096_RS05070, WP_024725852.1, HMPREF1096_RS18885, HMPREF1096_RS25855, HMPREF1096_RS06710, HMPREF1096_RS24430, HMPREF1096_RS18870, HMPREF1096_RS23195, HMPREF1096_RS01425, HMPREF1096_RS14365, WP_002567100.1, HMPREF1096_RS15160, WP_002567258.1, WP_002566083.1, HMPREF1096_RS09115, WP_002565848.1, HMPREF1096_RS01710, WP_002566458.1, HMPREF1096_RS15190, HMPREF1096_RS27610, HMPREF1096_RS07905, WP_002567264.1, WP_002564617.1, WP_002569730.1, WP_002568239.1, HMPREF1096_RS26190, WP_002569448.1, HMPREF1096_RS18365, HMPREF1096_RS03445, WP_002568635.1, WP_002564962.1, WP_002567897.1, HMPREF1096_RS22095, WP_002569861.1, WP_038281479.1, WP_002564333.1, WP_002565414.1, WP_002569446.1, HMPREF1096_RS26180, HMPREF1096_RS28275, WP_002566681.1, WP_002566590.1, WP_002567779.1, HMPREF1096_RS17765, HMPREF1096_RS25230, WP_002567945.1, HMPREF1096_RS18605, HMPREF1096_RS26185, HMPREF1096_RS11110, HMPREF1096_RS09110